One subsystem of AGORA 1.03 Spirosoma linguale DSM 74, a genome-scale metabolic model of Spirosoma linguale DSM 74: 13 reactions and 27 genes.

reaction | equation | compartment | EC | gene rule | PMID
arabinose-5-phosphate isomerase | D-ribulose 5-phosphate(2-) <=> D-Arabinose 5-phosphate | cytosol | 5.3.1.13 | g.1845.peg.5054 or g.1845.peg.2336 | -
ATP:D-arabinose 5-phosphotransferase | D-Arabinose + ATP <=> ADP + D-Arabinose 5-phosphate + proton | cytosol | - | g.1845.peg.3853 | -
L-arabinitol:NADP oxidoreductase | L-arabinitol + Nicotinamide adenine dinucleotide phosphate <=> L-arabinose + proton + Nicotinamide adenine dinucleotide phosphate - reduced | cytosol | - | g.1845.peg.5637 | -
L-arabinose isomerase | L-arabinose <=> L-Ribulose | cytosol | 5.3.1.4, 5.3.1.5 | g.1845.peg.821 or g.1845.peg.2314 | -
D ribose aldose ketose isomerase | D-ribose <=> D-ribulose | cytosol | - | g.1845.peg.4446 or g.1845.peg.3435 or g.1845.peg.6716 | -
glucuronate isomerase (D-glucuronate) | D-glucuronate <=> D-Fructuronate | cytosol | 5.3.1.12 | g.1845.peg.4690 or g.1845.peg.665 | -
glucuronate isomerase (D-galacturonate) | D-Galacturonate <=> D-Tagaturonate | cytosol | 5.3.1.12 | g.1845.peg.4690 or g.1845.peg.665 | -
tagaturonate reductase | D-Altronate + Nicotinamide adenine dinucleotide <=> proton + Nicotinamide adenine dinucleotide - reduced + D-Tagaturonate | cytosol | 1.1.1.58 | g.1845.peg.532 or g.1845.peg.99 | -
D-mannonate hydrolyase | D-Mannonate => 2-Dehydro-3-deoxy-D-gluconate + Water | cytosol | 4.2.1.8 | g.1845.peg.660 or g.1845.peg.3014 or g.1845.peg.5679 or g.1845.peg.659 | -
L-ribulose-5-phosphate 3-epimerase | L-Ribulose 5-phosphate <=> L-Xylulose 5-phosphate | cytosol | - | 504472.5.peg.2688 | -
L-ribulose-phosphate 4-epimerase | L-Ribulose 5-phosphate <=> D-xylulose 5-phosphate(2-) | cytosol | 5.1.3.4 | g.1845.peg.254 or (g.1845.peg.1132 or g.1845.peg.5862 or g.1845.peg.5805) | -
UDPglucoseNAD+ oxidoreductase | Water + 2 Nicotinamide adenine dinucleotide + UDPglucose <=> 3 proton + 2 Nicotinamide adenine dinucleotide - reduced + UDP-D-glucuronate | cytosol | - | g.1845.peg.2544 or g.1845.peg.3401 | -
xylose isomerase | aldehydo-D-xylose <=> D-xylulose | cytosol | 5.3.1.5 | (g.1845.peg.2265 or g.1845.peg.3800) or g.1845.peg.4930 | -

Genes: g.1845.peg.5054, g.1845.peg.2336, g.1845.peg.5637, g.1845.peg.3853, g.1845.peg.821, g.1845.peg.2314, g.1845.peg.4446, g.1845.peg.3435, g.1845.peg.6716, g.1845.peg.4690, g.1845.peg.665, g.1845.peg.660, g.1845.peg.3014, g.1845.peg.5679, g.1845.peg.659, 504472.5.peg.2688, g.1845.peg.254, g.1845.peg.1132, g.1845.peg.5862, g.1845.peg.5805, g.1845.peg.532, g.1845.peg.99, g.1845.peg.2544, g.1845.peg.3401, g.1845.peg.2265, g.1845.peg.3800, g.1845.peg.4930

Subsystem: Pentose and glucuronate interconversions